One subsystem of 33871.0 (lanl/friendlyNets), a genome-scale metabolic model of Coriobacterium glomerans: 16 reactions and 24 genes.
The model file names no subsystems; reactions are grouped by the subsystem or pathway that their identifiers have in BiGG, VMH, KEGG or MetaCyc, so a group may be only a fragment of its pathway.

- ATP + D-Ribose -> ADP + H+ + ribose-5-phosphate in the cytosol. ATP:D-ribose 5-phosphotransferase (EC 2.7.1.15), encoded by AEB07490.1 or AEB06243.1.
- ribose-5-phosphate <-> D-Ribulose5-phosphate in the cytosol. D-ribose-5-phosphate aldose-ketose-isomerase (EC 5.3.1.6), encoded by AEB06308.1.
- D-Ribulose5-phosphate <-> D-Xylulose5-phosphate in the cytosol. D-Ribulose-5-phosphate 3-epimerase (EC 5.1.3.1), encoded by AEB07333.1 or AEB07023.1.
- Phosphate + D-Xylulose5-phosphate -> H2O + Glyceraldehyde3-phosphate + Acetylphosphate in the cytosol. D-Xylulose 5-phosphate D-glyceraldehyde-3-phosphate-lyase (adding phosphate; acetyl-phosphate-forming) (EC 4.1.2.22, 4.1.2.9), encoded by AEB07397.1.
- 2-Keto-3-deoxy-6-phosphogluconate <-> Pyruvate + Glyceraldehyde3-phosphate in the cytosol. 2-dehydro-3-deoxy-D-gluconate-6-phosphate D-glyceraldehyde-3-phosphate-lyase (EC 4.1.2.-, 4.1.2.14), encoded by AEB06805.1 or AEB07644.1 or AEB06696.1.
- Sedoheptulose7-phosphate + Glyceraldehyde3-phosphate <-> D-fructose-6-phosphate + D-Erythrose4-phosphate in the cytosol. sedoheptulose-7-phosphate:D-glyceraldehyde-3-phosphate glyceronetransferase (EC 2.2.1.2), encoded by AEB06354.1 or AEB06790.1 or AEB07202.1.
- deoxyribose-5-phosphate <-> Acetaldehyde + Glyceraldehyde3-phosphate in the cytosol. 2-deoxy-D-ribose-5-phosphate acetaldehyde-lyase (D-glyceraldehyde-3-phosphate-forming) (EC 4.1.2.4), encoded by AEB06631.1.
- Glyceraldehyde3-phosphate + Sedoheptulose7-phosphate <-> ribose-5-phosphate + D-Xylulose5-phosphate in the cytosol. Sedoheptulose-7-phosphate:D-glyceraldehyde-3-phosphate glycolaldehyde transferase (EC 2.2.1.1), encoded by AEB06757.1 or AEB07710.1 or AEB06756.1 or AEB07711.1.
- ATP + ribose-5-phosphate <-> AMP + H+ + PRPP in the cytosol. ATP:D-ribose-5-phosphate diphosphotransferase (EC 2.7.6.1), encoded by AEB07831.1 or AEB06531.1.
- Ribose 1-phosphate <-> ribose-5-phosphate in the cytosol. D-Ribose 1,5-phosphomutase (EC 5.4.2.2, 5.4.2.7), encoded by AEB06630.1.
- ATP + 2-keto-3-deoxygluconate -> ADP + H+ + 2-Keto-3-deoxy-6-phosphogluconate in the cytosol. ATP:2-dehydro-3-deoxy-D-gluconate 6-phosphotransferase (EC 2.7.1.178, 2.7.1.45), encoded by AEB06695.1 or AEB06962.1.
- deoxyribose-1-phosphate <-> deoxyribose-5-phosphate in the cytosol. 2-Deoxy-D-ribose 1-phosphate 1,5-phosphomutase (EC 5.4.2.7), encoded by AEB06630.1.
- ADP + H+ + deoxyribose-5-phosphate <-> ATP + Thyminose in the cytosol. Deoxyribokinase (EC 2.7.1.15), encoded by AEB07490.1 or AEB06243.1.
- GLCN + ATP -> ADP + H+ + 6-Phospho-D-gluconate in the cytosol. ATP:D-Gluconate 6-phosphotransferase (EC 2.7.1.12), encoded by AEB06826.1.
- NADP + 6-Phospho-D-gluconate -> NADPH + CO2 + D-Ribulose5-phosphate in the cytosol. 6-Phospho-D-gluconate:NADP+ 2-oxidoreductase (decarboxylating) (EC 1.1.1.351, 1.1.1.44), encoded by AEB07618.1.
- 2-keto-3-deoxygluconate -> Pyruvate + D-Glyceraldehyde in the cytosol. 2-dehydro-3-deoxy-D-gluconate D-glyceraldehyde-lyase (pyruvate-forming) (EC 4.1.2.-, 4.1.2.51), no gene assigned.

Genes: AEB06805.1, AEB07644.1, AEB06696.1, AEB06308.1, AEB07490.1, AEB06243.1, AEB06695.1, AEB06962.1, AEB07333.1, AEB07023.1, AEB06354.1, AEB06790.1, AEB07202.1, AEB06630.1, AEB06631.1, AEB07831.1, AEB06531.1, AEB07618.1, AEB07397.1, AEB06757.1, AEB07710.1, AEB06756.1, AEB07711.1, AEB06826.1

Subsystem: Pentose phosphate pathway